AGORA2 Vallitalea sp S15: Ubiquinone and other terpenoid-quinone biosynthesis
Organism: Vallitalea sp S15
13 reactions and 1 gene.

1. Chorismate pyruvate lyase, EC 4.1.3.40
   chorismate -> 4-hydroxybenzoate + Pyruvate  (cytosol)

2. Hydroxybenzoate octaprenyltransferase, EC 2.5.1.39
   4-hydroxybenzoate + all-trans-Octaprenyl diphosphate -> 3-Octaprenyl-4-hydroxybenzoate + Diphosphate  (cytosol)

3. Octaprenyl-hydroxybenzoate decarboxylase, EC 4.1.1.-
   3-Octaprenyl-4-hydroxybenzoate + H+ -> 2-Octaprenylphenol + CO2  (cytosol)
   Genes: C1Y58_RS14020

4. 2-Octaprenylphenol hydroxylase (anaerobic)
   2-Octaprenylphenol + 2 ATP + 3 H2O + NAD+ -> 2-Octaprenyl-6-hydroxyphenol + 2 ADP + 3 H+ + NADH + 2 phosphate  (cytosol)

5. 2-octaprenyl-6-hydroxyphenol methylase, EC 2.1.1.222, 2.1.1.64
   2-Octaprenyl-6-hydroxyphenol + S-Adenosyl-L-methionine -> 2-Octaprenyl-6-methoxyphenol + S-Adenosyl-L-homocysteine + H+  (cytosol)

6. 2-octaprenyl-6-methoxyphenol hydroxylase (anaerobic), EC 1.14.13.-
   2-Octaprenyl-6-methoxyphenol + 2 ATP + 3 H2O + NAD+ -> 2-Octaprenyl-6-methoxy-1,4-benzoquinol + 2 ADP + 3 H+ + NADH + 2 phosphate  (cytosol)

7. 2-Octaprenyl-6-methoxy-benzoquinol methylase, EC 2.1.1.201
   2-Octaprenyl-6-methoxy-1,4-benzoquinol + S-Adenosyl-L-methionine -> 2-Octaprenyl-3-methyl-6-methoxy- 1,4-benzoquinol + S-Adenosyl-L-homocysteine + H+  (cytosol)

8. 2-Octaprenyl-3-methyl-6-methoxy-1,4-benzoquinol hydroxylase (anaerobic), EC 1.14.13.-
   2-Octaprenyl-3-methyl-6-methoxy- 1,4-benzoquinol + 2 ATP + 3 H2O + NAD+ -> 2-Octaprenyl-3-methyl-5-hydroxy-6-methoxy-1,4-benzoquinol + 2 ADP + 3 H+ + NADH + 2 phosphate  (cytosol)

9. 3-Dimethylubiquinonol 3-methyltransferase, EC 2.1.1.64
   2-Octaprenyl-3-methyl-5-hydroxy-6-methoxy-1,4-benzoquinol + S-Adenosyl-L-methionine -> S-Adenosyl-L-homocysteine + H+ + Ubiquinol-8  (cytosol)

10. S-adenosylmethione:2-demthylmenaquinone methyltransferase (menaquinone 7), reversed, EC 2.1.1.163
   S-Adenosyl-L-homocysteine + H+ + Menaquinone 7 -> 2-Demethylmenaquinone 7 + S-Adenosyl-L-methionine  (cytosol)

11. 1,4-dihydroxy-2-naphthoate polyprenyltransferase, EC 2.5.1.74
   2-Demethylmenaquinone 7 + CO2 + NADH + Diphosphate -> 1,4-Dihydroxy-2-naphthoate + all-trans-Heptaprenyl diphosphate + NAD+  (cytosol)

12. 1,4-dihydroxy-2-naphthoate octaprenyltransferase, EC 2.5.1.74
   1,4-Dihydroxy-2-naphthoate + H+ + all-trans-Octaprenyl diphosphate -> 2-Demethylmenaquinol 8 + CO2 + Diphosphate  (cytosol)

13. S-adenosylmethione:2-demthylmenaquinone methyltransferase (menaquinone 8)
   2-Demethylmenaquinone 8 + S-Adenosyl-L-methionine -> S-Adenosyl-L-homocysteine + H+ + Menaquinone 8  (cytosol)